Aminoacyl-tRNA biosynthesis in [Mycoplasma] sp. CAG:472 (metagenomic species pangenome msp_0985)
Subsystem of Gut microbiome atlas model msp_0985, a genome-scale metabolic model of [Mycoplasma] sp. CAG:472 (metagenomic species pangenome msp_0985). It holds 17 reactions.
The model file names no subsystems; reactions are grouped by the subsystem or pathway that their identifiers have in BiGG, VMH, KEGG or MetaCyc, so a group may be only a fragment of its pathway.

- ATP + H+ + L-Tyrosine + tRNA(Tyr) -> PPi + AMP + L-Tyrosyl-tRNA(Tyr) in the cytosol. L-Tyrosine:tRNA(Tyr) ligase (AMP-forming) (EC 6.1.1.1), no gene assigned.
- ATP + L-Alanine + H+ + tRNA(Ala) -> PPi + AMP + L-Alanyl-tRNA in the cytosol. L-Alanine:tRNA(Ala) ligase (AMP-forming) (EC 6.1.1.7), no gene assigned.
- ATP + L-Arginine + H+ + tRNA(Arg) -> PPi + AMP + L-Arginyl-tRNA in the cytosol. L-Arginine:tRNA(Arg) ligase (AMP-forming) (EC 6.1.1.19), no gene assigned.
- ATP + H+ + L-Asparagine + tRNA(Asn) -> PPi + AMP + Asn-tRNA(Asn) in the cytosol. L-Asparagine:tRNA(Asn) ligase (AMP-forming) (EC 6.1.1.22), no gene assigned.
- ATP + H+ + L-Cysteine + tRNA(Cys) -> PPi + AMP + L-Cysteinyl-tRNA(Cys) in the cytosol. L-Cysteine:tRNA(Cys) ligase (AMP-forming) (EC 6.1.1.16), no gene assigned.
- ATP + Glycine + H+ + tRNA(Gly) -> PPi + AMP + Glycyl-tRNA(Gly) in the cytosol. Glycine:tRNA(Gly) ligase (AMP-forming) (EC 6.1.1.14), no gene assigned.
- ATP + H+ + L-Histidine + tRNA(His) -> PPi + AMP + L-Histidyl-tRNA(His) in the cytosol. L-Histidine:tRNA(His) ligase (AMP-forming) (EC 6.1.1.21), no gene assigned.
- ATP + H+ + L-Isoleucine + tRNA(Ile) -> PPi + AMP + L-Isoleucyl-tRNA(Ile) in the cytosol. L-Isoleucine:tRNA(Ile) ligase (AMP-forming) (EC 6.1.1.5), no gene assigned.
- ATP + H+ + L-Leucine + tRNA(Leu) -> PPi + AMP + L-Leucyl-tRNA in the cytosol. L-Leucine:tRNA(Leu) ligase (AMP-forming) (EC 6.1.1.4), no gene assigned.
- ATP + L-Methionine + H+ + tRNA(Met) -> PPi + AMP + L-Methionyl-tRNA in the cytosol. L-Methionine:tRNAMet ligase (AMP-forming) (EC 6.1.1.10), no gene assigned.
- ATP + L-Phenylalanine + H+ + tRNA(Phe) -> PPi + AMP + L-Phenylalanyl-tRNA(Phe) in the cytosol. L-Phenylalanine:tRNA(Ala) ligase (AMP-forming) (EC 6.1.1.20), no gene assigned.
- ATP + H+ + L-Proline + tRNA(Pro) -> PPi + AMP + L-Prolyl-tRNA(Pro) in the cytosol. L-Proline:tRNA(Pro) ligase (AMP-forming) (EC 6.1.1.15), no gene assigned.
- ATP + L-Serine + tRNA(Ser) -> PPi + AMP + L-Seryl-tRNA(Ser) in the cytosol. L-Serine:tRNA(Ser) ligase (AMP-forming) (EC 6.1.1.11), no gene assigned.
- ATP + L-Threonine + tRNA(Thr) -> PPi + AMP + L-Threonyl-tRNA(Thr) in the cytosol. L-Threonine:tRNA(Thr) ligase (AMP-forming) (EC 6.1.1.3), no gene assigned.
- ATP + L-Tryptophan + H+ + tRNA(Trp) -> PPi + AMP + L-Tryptophanyl-tRNA(Trp) in the cytosol. L-Tryptophan -tRNA(Trp) ligase (AMP-forming) (EC 6.1.1.2), no gene assigned.
- ATP + H+ + L-Valine + tRNA(Val) -> PPi + AMP + L-Valyl-tRNA(Val) in the cytosol. L-Valine:tRNAVal ligase (AMP-forming) (EC 6.1.1.9), no gene assigned.
- ATP + L-Aspartate + H+ + tRNA(Asp) -> PPi + AMP + L-Aspartyl-tRNA(Asp) in the cytosol. L-Aspartate:tRNA(Asp) ligase (AMP-forming) (EC 6.1.1.12, 6.1.1.23), no gene assigned.